Model Exported from COBRA Toolbox (emilpaulitz/PCM): MetaCyc:methylerythritol phosphate pathway II
Organism: Arabidopsis thaliana
9 reactions and 14 genes.

reaction | equation | compartment | EC | gene rule | PMID
1-deoxy-D-xylulose-5-phosphate_isomeroreductase | NADP+ + 2-C-Methyl-D-erythritol_4-phosphate <=> NADPH + H+, proton + 1-Deoxy-D-xylulose_5-phosphate | chloroplast | 1.1.1.267 | - | -
isopentenyl-diphosphate:ferredoxin oxidoreductase | 2 H+, proton + 2 Reduced ferredoxin + [PR0101] 1-Hydroxy-2-methyl-2-butenyl_4-diphosphate => H2O, water + [PR0101] Isopentenyl_diphosphate + 2 Oxidized ferredoxin | chloroplast | 1.17.7.4 | LOC104418810 or LOC104436296 | -
isopentenyl-diphosphate Delta3-Delta2-isomerase | [PR0101] Isopentenyl_diphosphate <=> Dimethylallyl_diphosphate | chloroplast | 5.3.3.2 | lcl_NC_052612.1_prot_XP_010051591.1_2270 or lcl_NC_052619.1_prot_XP_010070155.2_1532 | -
dimethylallyl diphosphate:ferredoxin oxidoreductase | 2 H+, proton + 2 Reduced ferredoxin + [PR0101] 1-Hydroxy-2-methyl-2-butenyl_4-diphosphate => H2O, water + 2 Oxidized ferredoxin + Dimethylallyl_diphosphate | chloroplast | 1.17.7.4 | LOC104418810 or LOC104436296 | -
1-deoxy-D-xylulose-5-phosphate_synthase | Pyruvate + H+, proton + Glyceraldehyde 3-phosphate => CO2, carbon dioxide + 1-Deoxy-D-xylulose_5-phosphate | chloroplast | 2.2.1.7 | LOC104418340 or lcl_NC_052619.1_prot_XP_010024490.2_3398 | -
2-C-methyl-D-erythritol 4-phosphate cytidylyltransferase | Cytidine triphosphate + H+, proton + 2-C-Methyl-D-erythritol_4-phosphate <=> Diphosphate, Pyrophosphate + 4-Cytidine_5-diphospho-2-C-methyl-D-erythritol | chloroplast | 2.7.7.60 | lcl_NC_052620.1_prot_XP_039158023.1_3282 | -
CDP-ME_kinase | Adenosine 5-triphosphate + 4-Cytidine_5-diphospho-2-C-methyl-D-erythritol => Adenosine 5-diphosphate + H+, proton + 2-Phospho-4-cytidine_5-diphospho-2-C-methyl-D-erythritol | chloroplast | 2.7.1.148 | LOC104421437 | -
(E)-4-hydroxy-3-methylbut-2-enyl-diphosphate synthase | H+, proton + 2 Reduced ferredoxin + 2-C-Methyl-D-erythritol 2 4-cyclodiphosphate => H2O, water + 2 Oxidized ferredoxin + [PR0101] 1-Hydroxy-2-methyl-2-butenyl_4-diphosphate | chloroplast | 1.17.7.1 | LOC104432870 or lcl_NC_052613.1_prot_XP_039163356.1_3062 or lcl_NC_052613.1_prot_XP_039163357.1_3063 or lcl_NC_052613.1_prot_XP_039163358.1_3064 | -
2-Phospho-4-(cytidine 5'-diphospho)-2-C-methyl-D-erythritol CMP-lyase (cyclizing) | 2-Phospho-4-cytidine_5-diphospho-2-C-methyl-D-erythritol => Cytidine 5-monophosphate + 2-C-Methyl-D-erythritol 2 4-cyclodiphosphate | chloroplast | 4.6.1.12 | LOC104443930 or lcl_NC_052616.1_prot_XP_010055790.1_945 | -